Streptomycin biosynthesis in Thauera humireducens
Subsystem of KBase model GCF_001051995.2, a genome-scale metabolic model of Thauera humireducens. It holds 6 reactions and 8 genes.
The model file names no subsystems; reactions are grouped by the subsystem or pathway that their identifiers have in BiGG, VMH, KEGG or MetaCyc, so a group may be only a fragment of its pathway.

1. dTTP:alpha-D-glucose-1-phosphate thymidylyltransferase, EC 2.7.7.24
   Glucose-1-phosphate + TTP <=> PPi + dTDPglucose  (cytosol)
   Genes: AC731_RS10165 and AC731_RS13225

2. dTDPglucose 4,6-hydro-lyase, EC 4.2.1.46
   dTDPglucose => H2O + dTDP-4-oxo-6-deoxy-D-glucose  (cytosol)
   Genes: AC731_RS04980

3. dTDP-4-dehydro-6-deoxy-D-glucose 3,5-epimerase, EC 5.1.3.13
   dTDP-4-oxo-6-deoxy-D-glucose <=> dTDP-4-oxo-L-rhamnose  (cytosol)
   Genes: AC731_RS13230

4. dTDP-6-deoxy-L-mannose:NADP+ 4-oxidoreductase, EC 1.1.1.133
   NADP + dTDP-rhamnose <=> NADPH + H+ + dTDP-4-oxo-L-rhamnose  (cytosol)
   Genes: AC731_RS04975

5. 1D-myo-Inositol 3-phosphate phosphohydrolase, EC 3.1.3.25
   H2O + Inositol 3-phosphate => Phosphate + L-Inositol  (cytosol)
   Genes: AC731_RS05240 and AC731_RS09990

6. ATP:D-glucose 6-phosphotransferase, EC 2.7.1.1, 2.7.1.2
   ATP + D-Glucose <=> ADP + H+ + D-glucose-6-phosphate  (cytosol)
   Genes: AC731_RS04175